One subsystem of bin27.mdl (vicru93/Community-scale-metabolic-modelling-in-AD), a genome-scale metabolic model of an organism or community that the file does not name: 8 reactions and 14 genes.
The model file names no subsystems; reactions are grouped by the subsystem or pathway that their identifiers have in BiGG, VMH, KEGG or MetaCyc, so a group may be only a fragment of its pathway.

1. Pyruvate:carbon-dioxide ligase (ADP-forming), EC 6.4.1.1
   ATP + Pyruvate + H2CO3 ⇌ ADP + Phosphate + Oxaloacetate + H+  (cytosol)
   Genes: bin27_SPAdes_re-assembly_contigs.fa_assembly.RAST.CDS.1333 and bin27_SPAdes_re-assembly_contigs.fa_assembly.RAST.CDS.1333_mRNA
   Rhea 20847, 20845; KEGG R00344; MetaNetX MNXR102391

2. acetyl-CoA:oxaloacetate C-acetyltransferase (thioester-hydrolysing), EC 2.3.3.1, 4.1.3.7, 2.3.3.16, 2.3.3.3
   H2O + Acetyl-CoA + Oxaloacetate → CoA + H+ + Citrate  (cytosol)
   Genes: bin27_SPAdes_re-assembly_contigs.fa_assembly.RAST.CDS.1209 and bin27_SPAdes_re-assembly_contigs.fa_assembly.RAST.CDS.490_mRNA and bin27_SPAdes_re-assembly_contigs.fa_assembly.RAST.CDS.490 and bin27_SPAdes_re-assembly_contigs.fa_assembly.RAST.CDS.1209_mRNA
   Rhea 16846, 16848; KEGG R00351; MetaNetX MNXR96920

3. citrate hydro-lyase (cis-aconitate-forming), EC 4.2.1.3, 4.2.1.4
   Citrate ⇌ H2O + cis-Aconitate  (cytosol)
   Genes: bin27_SPAdes_re-assembly_contigs.fa_assembly.RAST.CDS.471_mRNA and bin27_SPAdes_re-assembly_contigs.fa_assembly.RAST.CDS.471 and bin27_SPAdes_re-assembly_contigs.fa_assembly.RAST.CDS.1208 and bin27_SPAdes_re-assembly_contigs.fa_assembly.RAST.CDS.1208_mRNA
   Rhea 10231; KEGG R01325; MetaNetX MNXR95386

4. isocitrate hydro-lyase (cis-aconitate-forming), EC 4.2.1.3
   Isocitrate ⇌ H2O + cis-Aconitate  (cytosol)
   Genes: bin27_SPAdes_re-assembly_contigs.fa_assembly.RAST.CDS.471_mRNA and bin27_SPAdes_re-assembly_contigs.fa_assembly.RAST.CDS.471 and bin27_SPAdes_re-assembly_contigs.fa_assembly.RAST.CDS.1208 and bin27_SPAdes_re-assembly_contigs.fa_assembly.RAST.CDS.1208_mRNA
   Rhea 22147; KEGG R01900; MetaNetX MNXR95387

5. (S)-malate hydro-lyase (fumarate-forming), EC 4.2.1.2
   L-Malate ⇌ H2O + Fumarate  (cytosol)
   Genes: bin27_SPAdes_re-assembly_contigs.fa_assembly.RAST.CDS.548 or bin27_SPAdes_re-assembly_contigs.fa_assembly.RAST.CDS.145
   Rhea 12463; KEGG R01082; MetaNetX MNXR99705

6. Isocitrate:NADP+ oxidoreductase (decarboxylating), EC 1.1.1.42
   NADP + Isocitrate ⇌ NADPH + H+ + Oxalosuccinate  (cytosol)
   Genes: bin27_SPAdes_re-assembly_contigs.fa_assembly.RAST.CDS.470_mRNA and bin27_SPAdes_re-assembly_contigs.fa_assembly.RAST.CDS.470
   KEGG R01899; MetaNetX MNXR105340

7. oxalosuccinate carboxy-lyase (2-oxoglutarate-forming), EC 4.1.1.-, 1.1.1.42
   H+ + Oxalosuccinate → CO2 + 2-Oxoglutarate  (cytosol)
   Genes: bin27_SPAdes_re-assembly_contigs.fa_assembly.RAST.CDS.470_mRNA and bin27_SPAdes_re-assembly_contigs.fa_assembly.RAST.CDS.470
   Rhea 19384; KEGG R00268; MetaNetX MNXR105305

8. Succinate:CoA ligase (ADP-forming), EC 6.2.1.5
   ATP + CoA + Succinate → ADP + Phosphate + Succinyl-CoA  (cytosol)
   Rhea 17664; KEGG R00405; MetaNetX MNXR104635

Genes: bin27_SPAdes_re-assembly_contigs.fa_assembly.RAST.CDS.470_mRNA, bin27_SPAdes_re-assembly_contigs.fa_assembly.RAST.CDS.470, bin27_SPAdes_re-assembly_contigs.fa_assembly.RAST.CDS.1333, bin27_SPAdes_re-assembly_contigs.fa_assembly.RAST.CDS.1333_mRNA, bin27_SPAdes_re-assembly_contigs.fa_assembly.RAST.CDS.548, bin27_SPAdes_re-assembly_contigs.fa_assembly.RAST.CDS.145, bin27_SPAdes_re-assembly_contigs.fa_assembly.RAST.CDS.471_mRNA, bin27_SPAdes_re-assembly_contigs.fa_assembly.RAST.CDS.471, bin27_SPAdes_re-assembly_contigs.fa_assembly.RAST.CDS.1208, bin27_SPAdes_re-assembly_contigs.fa_assembly.RAST.CDS.1208_mRNA, bin27_SPAdes_re-assembly_contigs.fa_assembly.RAST.CDS.1209, bin27_SPAdes_re-assembly_contigs.fa_assembly.RAST.CDS.490_mRNA, bin27_SPAdes_re-assembly_contigs.fa_assembly.RAST.CDS.490, bin27_SPAdes_re-assembly_contigs.fa_assembly.RAST.CDS.1209_mRNA

Subsystem: Citrate cycle (TCA cycle)